AGORA 1.03 Bifidobacterium catenulatum DSM 16992: Methionine and cysteine metabolism
Organism: Bifidobacterium catenulatum DSM 16992
17 reactions and 13 genes.

- 5 Methyltetrahydropteroyltri L glutamate + S-Adenosyl-L-homocysteine + H+ ⇌ S-Adenosyl-L-methionine + Tetrahydropteroyltri L glutamate in the cytosol. Methyltransferase, encoded by 566552.4.peg.733.
- S-Adenosyl-L-homocysteine + H2O ⇌ Adenine + S-Ribosyl-L-homocysteine in the cytosol. S-adenosylhomocysteine nucleosidase reversible (EC 3.2.2.9), encoded by 566552.4.peg.1394.
- S-Ribosyl-L-homocysteine → 4,5-dihydroxy-2,3-pentanedione + L-homocysteine in the cytosol. S-ribosylhomocysteine cleavage enzyme (EC 4.4.1.21), encoded by 566552.4.peg.1527.
- O-Acetyl-L-homoserine + Reduced thioredoxin + thiosulfate(2-) ⇌ acetate + H+ + L-homocysteine + Sulfite + Oxidized thioredoxin in the cytosol. O-Acetyl-L-homoserine acetate-lyase, encoded by 566552.4.peg.1155 or 566552.4.peg.1663.
- O-Acetyl-L-serine + Reduced thioredoxin + thiosulfate(2-) ⇌ acetate + L-cysteine + H+ + Sulfite + Oxidized thioredoxin in the cytosol. cysteine synthase (Thiosulfate), encoded by 566552.4.peg.1524.
- L-cysteine + H2O → Hydrogen sulfide + Ammonium + pyruvate in the cytosol. Cysteine Desulfhydrase (EC 4.4.1.1, 4.4.1.28, 4.4.1.8), encoded by 566552.4.peg.1525 or 566552.4.peg.1556.
- O-Acetyl-L-homoserine + Hydrogen sulfide → acetate + H+ + L-homocysteine in the cytosol. O-acetylhomoserine (thiol)-lyase (EC 2.5.1.49), encoded by 566552.4.peg.1155 or 566552.4.peg.1663.
- L-homocysteine + L-serine → L-cystathionine + H2O in the cytosol. Cystathionine Beta-Synthase (EC 4.2.1.22), encoded by 566552.4.peg.1524.
- L-cystathionine + H2O → 2-Oxobutanoate + L-cysteine + Ammonium in the cytosol. Cystathionine G-Lyase (EC 4.4.1.1), encoded by 566552.4.peg.1525 or 566552.4.peg.1556.
- L-cystathionine + H2O → L-homocysteine + Ammonium + pyruvate in the cytosol. cystathionine b-lyase (EC 4.4.1.8), encoded by 566552.4.peg.315.
- 5 Methyltetrahydropteroyltri L glutamate + L-homocysteine → L-methionine + Tetrahydropteroyltri L glutamate in the cytosol. 5 methyltetrahydropteroyltriglutamate homocysteine S methyltransferase, encoded by 566552.4.peg.733.
- ATP + H2O + L-methionine → S-Adenosyl-L-methionine + phosphate + Diphosphate in the cytosol. Methionine Adenosyltransferase (EC 2.5.1.6), encoded by 566552.4.peg.1601.
- O-Acetyl-L-serine + Hydrogen sulfide → acetate + L-cysteine + H+ in the cytosol. cysteine synthase (EC 2.5.1.47, 2.5.1.65), encoded by 566552.4.peg.1524.
- Hydrogen sulfide + O-Succinyl-L-homoserine → H+ + L-homocysteine + Succinate in the cytosol. O-succinylhomoserine lyase (H2S), irreversible (EC 2.5.1.-, 2.5.1.48), encoded by 566552.4.peg.1155 or 566552.4.peg.1663.
- L-homoserine + Succinyl-CoA → CoA + O-Succinyl-L-homoserine in the cytosol. homoserine O-succinyltransferase (EC 2.3.1.46), encoded by 566552.4.peg.169.
- Acetyl-CoA + L-serine → O-Acetyl-L-serine + CoA in the cytosol. Serine acetyltransferase (EC 2.3.1.30), encoded by 566552.4.peg.718.
- L-serine → Ammonium + pyruvate in the cytosol. L-Serine Ammonia-Lyase Ec:4.3.1.17, encoded by 566552.4.peg.923.

Genes: 566552.4.peg.733, 566552.4.peg.1394, 566552.4.peg.1155, 566552.4.peg.1663, 566552.4.peg.1525, 566552.4.peg.1556, 566552.4.peg.1524, 566552.4.peg.315, 566552.4.peg.169, 566552.4.peg.1601, 566552.4.peg.1527, 566552.4.peg.718, 566552.4.peg.923